One subsystem of iOcol (maureencarey/paradigm), a genome-scale metabolic model of an organism or community that the file does not name: 3 reactions and 1 gene.
The model file names no subsystems; reactions are grouped by the subsystem or pathway that their identifiers have in BiGG, VMH, KEGG or MetaCyc, so a group may be only a fragment of its pathway.

reaction | equation | compartment | EC | gene rule | PMID
Phosphoglycerate kinase, mitochondrial | 3-Phospho-D-glyceroyl phosphate + ADP -> 3-Phospho-D-glycerate + ATP | cytoplasm | 2.7.2.3 | M896_012260 | -
Phosphoglycerate kinase, chloroplast | 3-Phospho-D-glyceroyl phosphate + ADP -> 3-Phospho-D-glycerate + ATP | cytoplasm | 2.7.2.3 | - | -
Phosphoglycerate kinase, flagellar | 3-Phospho-D-glyceroyl phosphate + ADP -> 3-Phospho-D-glycerate + ATP | cytoplasm | 2.7.2.3 | M896_012260 | -

Subsystem: Glycolysis / Gluconeogenesis;Carbon fixation